SRR9220076.asm1 (Gibbons-Lab/2021_microbiome_course_data): Glycolysis
Organism: an organism or community that the file does not name
3 reactions and 3 genes.
The model file names no subsystems; reactions are grouped by the subsystem or pathway that their identifiers have in BiGG, VMH, KEGG or MetaCyc, so a group may be only a fragment of its pathway.

reaction | equation | compartment | EC | gene rule | PMID
2DHGLCK: Dehydrogluconokinase | 2-Dehydro-D-gluconate + ATP + 2 H+ => 6-Phospho-2-dehydro-D-gluconate + ADP | cytosol | 2.7.1.13 | k141_83_4 | -
PGLCNDH: Phosphogluconate 2 dehydrogenase | 6-Phospho-2-dehydro-D-gluconate + Nicotinamide adenine dinucleotide phosphate - reduced <=> 6-Phospho-D-gluconate + 2 H+ + Nicotinamide adenine dinucleotide phosphate | cytosol | 1.1.1.43 | k141_182_44 | -
PDH2 | Coenzyme A + FMN C17H19N4O9P + H+ + Pyruvate => Acetyl-CoA + CO2 + Reduced FMN | cytosol | - | k141_220_17 | -